One subsystem of Escherichia coli str. K-12 substr. MG1655 (macsbio/efmviz), a genome-scale metabolic model of Escherichia coli: 22 reactions and 24 genes.

1. 3-deoxy-D-arabino-heptulosonate 7-phosphate synthetase, EC 2.5.1.54
   D-Erythrose 4-phosphate + H2O + Phosphoenolpyruvate → 2-Dehydro-3-deoxy-D-arabino-heptonate 7-phosphate + Phosphate  (cytosol)
   Genes: aroF [b2601] or aroG [b0754] or aroH [b1704]

2. 3-dehydroquinate synthase, EC 4.2.3.4
   2-Dehydro-3-deoxy-D-arabino-heptonate 7-phosphate → 3-Dehydroquinate + Phosphate  (cytosol)
   Genes: aroB [b3389]

3. 3-dehydroquinate dehydratase, irreversible, EC 4.2.1.10
   3-Dehydroquinate → 3-Dehydroshikimate + H2O  (cytosol)
   Genes: aroD [b1693]

4. Shikimate dehydrogenase, EC 1.1.1.25, 1.1.1.282
   3-Dehydroshikimate + H+ + Nicotinamide adenine dinucleotide phosphate - reduced ⇌ Nicotinamide adenine dinucleotide phosphate + Shikimate  (cytosol)
   Genes: ydiB [b1692] or aroE [b3281]

5. Shikimate kinase, EC 2.7.1.71
   ATP + Shikimate → ADP + H+ + Shikimate 5-phosphate  (cytosol)
   Genes: aroL [b0388] or aroK [b3390]

6. 3-phosphoshikimate 1-carboxyvinyltransferase, EC 2.5.1.19
   Phosphoenolpyruvate + Shikimate 5-phosphate ⇌ 5-O-(1-Carboxyvinyl)-3-phosphoshikimate + Phosphate  (cytosol)
   Genes: aroA [b0908]

7. Chorismate synthase, EC 4.2.3.5
   5-O-(1-Carboxyvinyl)-3-phosphoshikimate → Chorismate + Phosphate  (cytosol)
   Genes: aroC [b2329]

8. Anthranilate synthase, EC 4.1.3.27
   Chorismate + L-Glutamine → Anthranilate + L-Glutamate + H+ + Pyruvate  (cytosol)
   Genes: trpD [b1263] and trpE [b1264]

9. Acetyl-CoA:anthranilate acetyltransferase
   Acetyl-CoA + Anthranilate → N-Acetylanthranilate + Coenzyme A  (cytosol)
   Genes: nhoA [b1463]

10. Anthranilate phosphoribosyltransferase, EC 2.4.2.18
   Anthranilate + 5-Phospho-alpha-D-ribose 1-diphosphate → Diphosphate + N-(5-Phospho-D-ribosyl)anthranilate  (cytosol)
   Genes: trpD [b1263]

11. Phosphoribosylanthranilate isomerase (irreversible), EC 5.3.1.24
   N-(5-Phospho-D-ribosyl)anthranilate → 1-(2-Carboxyphenylamino)-1-deoxy-D-ribulose 5-phosphate  (cytosol)
   Genes: trpC [b1262]

12. Indole-3-glycerol-phosphate synthase, EC 4.1.1.48
   1-(2-Carboxyphenylamino)-1-deoxy-D-ribulose 5-phosphate + H+ → C'-(3-Indolyl)-glycerol 3-phosphate + CO2 + H2O  (cytosol)
   Genes: trpC [b1262]

13. Tryptophan synthase (indoleglycerol phosphate), EC 4.2.1.20
   C'-(3-Indolyl)-glycerol 3-phosphate + L-Serine → Glyceraldehyde 3-phosphate + H2O + L-Tryptophan  (cytosol)
   Genes: trpA [b1260] and trpB [b1261]

14. Tryptophanase (L-tryptophan), EC 4.1.99.1
   H2O + L-Tryptophan ⇌ Indole + Ammonium + Pyruvate  (cytosol)
   Genes: tnaA [b3708]

15. Tryptophan synthase (indole), EC 4.2.1.122, 4.2.1.20
   Indole + L-Serine → H2O + L-Tryptophan  (cytosol)
   Genes: trpA [b1260] and trpB [b1261]

16. Tryptophan synthase (indoleglycerol phosphate), EC 4.1.2.8, 4.2.1.20
   C'-(3-Indolyl)-glycerol 3-phosphate → Glyceraldehyde 3-phosphate + Indole  (cytosol)
   Genes: trpA [b1260] and trpB [b1261]

17. Phenylalanine transaminase, EC 2.6.1.1, 2.6.1.42, 2.6.1.5, 2.6.1.57, 2.6.1.58, 2.6.1.9
   2-Oxoglutarate + L-Phenylalanine ⇌ L-Glutamate + Phenylpyruvate  (cytosol)
   Genes: tyrB [b4054] or ilvE [b3770] or aspC [b0928]

18. Tyrosine transaminase, EC 2.6.1.1, 2.6.1.5, 2.6.1.57, 2.6.1.9
   2-Oxoglutarate + L-Tyrosine ⇌ 3-(4-Hydroxyphenyl)pyruvate + L-Glutamate  (cytosol)
   Genes: aspC [b0928] or tyrB [b4054]

19. Chorismate mutase, EC 5.4.99.5
   Chorismate → Prephenate  (cytosol)
   Genes: tyrA [b2600] or pheA [b2599]

20. Prephenate dehydrogenase, EC 1.3.1.12
   Nicotinamide adenine dinucleotide + Prephenate → 3-(4-Hydroxyphenyl)pyruvate + CO2 + Nicotinamide adenine dinucleotide - reduced  (cytosol)
   Genes: tyrA [b2600]

21. Prephenate dehydratase, EC 4.2.1.51, 4.2.1.91
   H+ + Prephenate → CO2 + H2O + Phenylpyruvate  (cytosol)
   Genes: pheA [b2599]

22. Phospho-L-tyrosine phosphatase (periplasmic)
   H2O + Phosphotyrosine → Phosphate + L-Tyrosine  (periplasm)
   Genes: aphA [b4055]

Genes: nhoA, trpD, trpE, tyrA, pheA, aroC, aroF, aroG, aroH, aroB, aroD, trpC, tyrB, ilvE, aspC, aroA, ydiB, aroE, aroL, aroK, tnaA, trpA, trpB, aphA

Subsystem: Tyrosine, Tryptophan, and Phenylalanine Metabolism